Metabolic pathways - Streptomyces glycanivorans (part 1 of 5)
KEGG pathway sgly01100
Organism: Streptomyces glycanivorans (Prokaryotes > Bacteria > Actinomycetota > Streptomyces)
The steps and any description are KEGG's general ones. This genome's genes are matched to them by orthology.
Only part of this genome's gene assignments is listed here.
Class: Pathway map

beta-Oxidation (module M00087, complete in this genome):
1. Palmitoyl-CoA <=> trans-Hexadec-2-enoyl-CoA. Palmitoyl-CoA + FAD <=> trans-Hexadec-2-enoyl-CoA + FADH2 (R01279, EC 1.3.8.7, 1.3.8.8). Catalysed by acyl-CoA dehydrogenase: P8A20_08010, P8A20_29480; long-chain-acyl-CoA dehydrogenase: P8A20_03580.
2. trans-Hexadec-2-enoyl-CoA <=> (S)-3-Hydroxyhexadecanoyl-CoA. (S)-3-Hydroxyhexadecanoyl-CoA <=> trans-Hexadec-2-enoyl-CoA + H2O (R04738, EC 4.2.1.17). Catalysed by enoyl-CoA hydratase: P8A20_10875.
3. (S)-3-Hydroxyhexadecanoyl-CoA <=> 3-Oxopalmitoyl-CoA. Reaction R04737.
4. 3-Oxopalmitoyl-CoA <=> Tetradecanoyl-CoA + Acetyl-CoA. Reaction R03991.
5. Tetradecanoyl-CoA <=> trans-Tetradec-2-enoyl-CoA. Tetradecanoyl-CoA + FAD <=> trans-Tetradec-2-enoyl-CoA + FADH2 (R03990, EC 1.3.8.7, 1.3.8.8). Catalysed by acyl-CoA dehydrogenase: P8A20_08010, P8A20_29480; long-chain-acyl-CoA dehydrogenase: P8A20_03580.
6. trans-Tetradec-2-enoyl-CoA <=> (S)-3-Hydroxytetradecanoyl-CoA. (S)-3-Hydroxytetradecanoyl-CoA <=> trans-Tetradec-2-enoyl-CoA + H2O (R04740, EC 4.2.1.17). Catalysed by enoyl-CoA hydratase: P8A20_10875.
7. (S)-3-Hydroxytetradecanoyl-CoA <=> 3-Oxotetradecanoyl-CoA. Reaction R04739.
8. 3-Oxotetradecanoyl-CoA <=> Lauroyl-CoA + Acetyl-CoA. Reaction R03858.
9. Lauroyl-CoA <=> 2-trans-Dodecenoyl-CoA. Lauroyl-CoA + FAD <=> 2-trans-Dodecenoyl-CoA + FADH2 (R03857, EC 1.3.8.7, 1.3.8.8). Catalysed by acyl-CoA dehydrogenase: P8A20_08010, P8A20_29480; long-chain-acyl-CoA dehydrogenase: P8A20_03580.
10. 2-trans-Dodecenoyl-CoA <=> (S)-3-Hydroxydodecanoyl-CoA. (S)-3-Hydroxydodecanoyl-CoA <=> 2-trans-Dodecenoyl-CoA + H2O (R04170, EC 4.2.1.17). Catalysed by enoyl-CoA hydratase: P8A20_10875.
11. (S)-3-Hydroxydodecanoyl-CoA <=> 3-Oxododecanoyl-CoA. Reaction R04741.
12. 3-Oxododecanoyl-CoA <=> Decanoyl-CoA + Acetyl-CoA. Reaction R04742.
13. Decanoyl-CoA <=> trans-Dec-2-enoyl-CoA. Decanoyl-CoA + FAD <=> trans-Dec-2-enoyl-CoA + FADH2 (R04754, EC 1.3.8.7, 1.3.8.8). Catalysed by acyl-CoA dehydrogenase: P8A20_08010, P8A20_29480; long-chain-acyl-CoA dehydrogenase: P8A20_03580.
14. trans-Dec-2-enoyl-CoA <=> (S)-Hydroxydecanoyl-CoA. (S)-Hydroxydecanoyl-CoA <=> trans-Dec-2-enoyl-CoA + H2O (R04744, EC 4.2.1.17). Catalysed by enoyl-CoA hydratase: P8A20_10875.
15. (S)-Hydroxydecanoyl-CoA <=> 3-Oxodecanoyl-CoA. Reaction R04743.
16. 3-Oxodecanoyl-CoA <=> Octanoyl-CoA + Acetyl-CoA. Reaction R03778.
17. Octanoyl-CoA <=> trans-Oct-2-enoyl-CoA. Octanoyl-CoA + FAD <=> trans-Oct-2-enoyl-CoA + FADH2 (R03777, EC 1.3.8.7, 1.3.8.8). Catalysed by acyl-CoA dehydrogenase: P8A20_08010, P8A20_29480; long-chain-acyl-CoA dehydrogenase: P8A20_03580.
18. trans-Oct-2-enoyl-CoA <=> (S)-3-Hydroxyoctanoyl-CoA. (S)-3-Hydroxyoctanoyl-CoA <=> trans-Oct-2-enoyl-CoA + H2O (R04746, EC 4.2.1.17). Catalysed by enoyl-CoA hydratase: P8A20_10875.
19. (S)-3-Hydroxyoctanoyl-CoA <=> 3-Oxooctanoyl-CoA. Reaction R04745.
20. 3-Oxooctanoyl-CoA <=> Hexanoyl-CoA + Acetyl-CoA. Reaction R04747.
21. Hexanoyl-CoA <=> trans-Hex-2-enoyl-CoA. Hexanoyl-CoA + FAD <=> trans-Hex-2-enoyl-CoA + FADH2 (R04751, EC 1.3.8.1, 1.3.8.7, 1.3.8.8). Catalysed by butyryl-CoA dehydrogenase: P8A20_28250; acyl-CoA dehydrogenase: P8A20_08010, P8A20_29480; long-chain-acyl-CoA dehydrogenase: P8A20_03580.
22. trans-Hex-2-enoyl-CoA <=> (S)-Hydroxyhexanoyl-CoA. (S)-Hydroxyhexanoyl-CoA <=> trans-Hex-2-enoyl-CoA + H2O (R04749, EC 4.2.1.17). Catalysed by enoyl-CoA hydratase: P8A20_10875.
23. (S)-Hydroxyhexanoyl-CoA <=> 3-Oxohexanoyl-CoA. Reaction R04748.
24. 3-Oxohexanoyl-CoA <=> Butanoyl-CoA + Acetyl-CoA. Acetyl-CoA + Butanoyl-CoA <=> CoA + 3-Oxohexanoyl-CoA (R01177, EC 2.3.1.9). Catalysed by acetyl-CoA C-acetyltransferase: P8A20_11235, P8A20_20565.
25. Butanoyl-CoA <=> Crotonoyl-CoA. Butanoyl-CoA + FAD <=> FADH2 + Crotonoyl-CoA (R01175, EC 1.3.8.1, 1.3.8.7). Catalysed by butyryl-CoA dehydrogenase: P8A20_28250; acyl-CoA dehydrogenase: P8A20_08010, P8A20_29480.
26. Crotonoyl-CoA <=> (S)-3-Hydroxybutanoyl-CoA. (S)-3-Hydroxybutanoyl-CoA <=> Crotonoyl-CoA + H2O (R03026, EC 4.2.1.17). Catalysed by enoyl-CoA hydratase: P8A20_10875.
27. (S)-3-Hydroxybutanoyl-CoA <=> Acetoacetyl-CoA. Reaction R01975.
28. Acetoacetyl-CoA <=> Acetyl-CoA. 2 Acetyl-CoA <=> CoA + Acetoacetyl-CoA (R00238, EC 2.3.1.9). Catalysed by acetyl-CoA C-acetyltransferase: P8A20_11235, P8A20_20565.

Valine/isoleucine biosynthesis, pyruvate => valine / 2-oxobutanoate => isoleucine (module M00019, complete in this genome):
1. Pyruvate <=> (S)-2-Acetolactate. (S)-2-Acetolactate + CO2 <=> 2 Pyruvate (R00226, EC 2.2.1.6). Catalysed by acetolactate synthase I/II/III large subunit: P8A20_10600; acetolactate synthase I/III small subunit: ilvN (P8A20_10595).
2. (S)-2-Acetolactate <=> 3-Hydroxy-3-methyl-2-oxobutanoic acid (R05071, EC 1.1.1.86). Catalysed by ketol-acid reductoisomerase: ilvC (P8A20_10590).
3. 3-Hydroxy-3-methyl-2-oxobutanoic acid => (R)-2,3-Dihydroxy-3-methylbutanoate. (R)-2,3-Dihydroxy-3-methylbutanoate + NADP+ <=> 3-Hydroxy-3-methyl-2-oxobutanoic acid + NADPH + H+ (R04440, EC 1.1.1.86). Catalysed by ketol-acid reductoisomerase: ilvC.
- Alternative to steps 2-3: (S)-2-Acetolactate => (R)-2,3-Dihydroxy-3-methylbutanoate. (R)-2,3-Dihydroxy-3-methylbutanoate + NADP+ <=> (S)-2-Acetolactate + NADPH + H+ (R04439, EC 1.1.1.86). Catalysed by ketol-acid reductoisomerase: ilvC.
4. (R)-2,3-Dihydroxy-3-methylbutanoate <=> 3-Methyl-2-oxobutanoic acid. (R)-2,3-Dihydroxy-3-methylbutanoate <=> 3-Methyl-2-oxobutanoic acid + H2O (R04441, EC 4.2.1.9). Catalysed by dihydroxy-acid dehydratase: ilvD (P8A20_20045).
5. 3-Methyl-2-oxobutanoic acid <=> L-Valine. L-Valine + 2-Oxoglutarate <=> 3-Methyl-2-oxobutanoic acid + L-Glutamate (R01214, EC 2.6.1.42). Catalysed by branched-chain amino acid aminotransferase: P8A20_10515, P8A20_30855.
6. New starting compound: 2-Oxobutanoate <=> (S)-2-Aceto-2-hydroxybutanoate. Pyruvate + 2-Oxobutanoate <=> (S)-2-Aceto-2-hydroxybutanoate + CO2 (R08648, EC 2.2.1.6). Catalysed by acetolactate synthase I/II/III large subunit: P8A20_10600; acetolactate synthase I/III small subunit: ilvN.
7. (S)-2-Aceto-2-hydroxybutanoate <=> (R)-3-Hydroxy-3-methyl-2-oxopentanoate (R05069, EC 1.1.1.86). Catalysed by ketol-acid reductoisomerase: ilvC.
8. (R)-3-Hydroxy-3-methyl-2-oxopentanoate => (R)-2,3-Dihydroxy-3-methylpentanoate. (R)-2,3-Dihydroxy-3-methylpentanoate + NADP+ <=> (R)-3-Hydroxy-3-methyl-2-oxopentanoate + NADPH + H+ (R05068, EC 1.1.1.86). Catalysed by ketol-acid reductoisomerase: ilvC.
9. (R)-2,3-Dihydroxy-3-methylpentanoate <=> (S)-3-Methyl-2-oxopentanoic acid. (R)-2,3-Dihydroxy-3-methylpentanoate <=> (S)-3-Methyl-2-oxopentanoic acid + H2O (R05070, EC 4.2.1.9). Catalysed by dihydroxy-acid dehydratase: ilvD.
10. (S)-3-Methyl-2-oxopentanoic acid <=> L-Isoleucine. L-Isoleucine + 2-Oxoglutarate <=> (S)-3-Methyl-2-oxopentanoic acid + L-Glutamate (R02199, EC 2.6.1.42). Catalysed by branched-chain amino acid aminotransferase: P8A20_10515, P8A20_30855.

De novo purine biosynthesis, PRPP + glutamine => IMP (module M00048, complete in this genome):
1. 5-Phospho-alpha-D-ribose 1-diphosphate + L-Glutamine <=> 5-Phosphoribosylamine. 5-Phosphoribosylamine + Diphosphate + L-Glutamate <=> L-Glutamine + 5-Phospho-alpha-D-ribose 1-diphosphate + H2O (R01072, EC 2.4.2.14). Catalysed by amidophosphoribosyltransferase: purF (P8A20_17145).
2. 5-Phosphoribosylamine <=> 5'-Phosphoribosylglycinamide. ATP + 5-Phosphoribosylamine + Glycine <=> ADP + Orthophosphate + 5'-Phosphoribosylglycinamide (R04144, EC 6.3.4.13). Catalysed by phosphoribosylamine---glycine ligase: purD (P8A20_17235).
3. 5'-Phosphoribosylglycinamide <=> 5'-Phosphoribosyl-N-formylglycinamide. 10-Formyltetrahydrofolate + 5'-Phosphoribosylglycinamide <=> Tetrahydrofolate + 5'-Phosphoribosyl-N-formylglycinamide (R04325, EC 2.1.2.2). Catalysed by phosphoribosylglycinamide formyltransferase 1: purN (P8A20_13845).
4. 5'-Phosphoribosyl-N-formylglycinamide <=> 2-(Formamido)-N1-(5'-phosphoribosyl)acetamidine. ATP + 5'-Phosphoribosyl-N-formylglycinamide + L-Glutamine + H2O <=> ADP + Orthophosphate + 2-(Formamido)-N1-(5'-phosphoribosyl)acetamidine + L-Glutamate (R04463, EC 6.3.5.3). Catalysed by phosphoribosylformylglycinamidine synthase subunit PurS: purS (P8A20_17190); phosphoribosylformylglycinamidine synthase subunit PurQ / glutaminase: purQ (P8A20_17185); phosphoribosylformylglycinamidine synthase subunit PurL: purL (P8A20_17180).
5. 2-(Formamido)-N1-(5'-phosphoribosyl)acetamidine <=> Aminoimidazole ribotide. ATP + 2-(Formamido)-N1-(5'-phosphoribosyl)acetamidine <=> ADP + Orthophosphate + Aminoimidazole ribotide (R04208, EC 6.3.3.1). Catalysed by phosphoribosylformylglycinamidine cyclo-ligase: purM (P8A20_17140).
6. Aminoimidazole ribotide <=> 5-Carboxyamino-1-(5-phospho-D-ribosyl)imidazole. Reaction R07404.
7. 5-Carboxyamino-1-(5-phospho-D-ribosyl)imidazole <=> 1-(5-Phospho-D-ribosyl)-5-amino-4-imidazolecarboxylate (R07405, EC 5.4.99.18). Catalysed by 5-(carboxyamino)imidazole ribonucleotide mutase: purE (P8A20_21635).
8. 1-(5-Phospho-D-ribosyl)-5-amino-4-imidazolecarboxylate <=> 1-(5'-Phosphoribosyl)-5-amino-4-(N-succinocarboxamide)-imidazole. Reaction R04591.
9. 1-(5'-Phosphoribosyl)-5-amino-4-(N-succinocarboxamide)-imidazole <=> 1-(5'-Phosphoribosyl)-5-amino-4-imidazolecarboxamide. 1-(5'-Phosphoribosyl)-5-amino-4-(N-succinocarboxamide)-imidazole <=> Fumarate + 1-(5'-Phosphoribosyl)-5-amino-4-imidazolecarboxamide (R04559, EC 4.3.2.2). Catalysed by adenylosuccinate lyase: purB (P8A20_32375).
10. 1-(5'-Phosphoribosyl)-5-amino-4-imidazolecarboxamide <=> 1-(5'-Phosphoribosyl)-5-formamido-4-imidazolecarboxamide. 10-Formyltetrahydrofolate + 1-(5'-Phosphoribosyl)-5-amino-4-imidazolecarboxamide <=> Tetrahydrofolate + 1-(5'-Phosphoribosyl)-5-formamido-4-imidazolecarboxamide (R04560, EC 2.1.2.3). Catalysed by phosphoribosylaminoimidazolecarboxamide formyltransferase / IMP cyclohydrolase: purH (P8A20_13840).
11. 1-(5'-Phosphoribosyl)-5-formamido-4-imidazolecarboxamide <=> IMP. IMP + H2O <=> 1-(5'-Phosphoribosyl)-5-formamido-4-imidazolecarboxamide (R01127, EC 3.5.4.10). Catalysed by phosphoribosylaminoimidazolecarboxamide formyltransferase / IMP cyclohydrolase: purH.

Histidine biosynthesis, PRPP => histidine (module M00026, complete in this genome):
1. 5-Phospho-alpha-D-ribose 1-diphosphate <=> 1-(5-Phospho-D-ribosyl)-ATP. 1-(5-Phospho-D-ribosyl)-ATP + Diphosphate <=> ATP + 5-Phospho-alpha-D-ribose 1-diphosphate (R01071, EC 2.4.2.17). Catalysed by ATP phosphoribosyltransferase: hisG (P8A20_31490).
2. 1-(5-Phospho-D-ribosyl)-ATP <=> Phosphoribosyl-AMP. Reaction R04035.
3. Phosphoribosyl-AMP <=> 5-(5-Phospho-D-ribosylaminoformimino)-1-(5-phosphoribosyl)-imidazole-4-carboxamide. Phosphoribosyl-AMP + H2O <=> 5-(5-Phospho-D-ribosylaminoformimino)-1-(5-phosphoribosyl)-imidazole-4-carboxamide (R04037, EC 3.5.4.19). Catalysed by phosphoribosyl-AMP cyclohydrolase: hisI (P8A20_27535).
4. 5-(5-Phospho-D-ribosylaminoformimino)-1-(5-phosphoribosyl)-imidazole-4-carboxamide <=> N-(5'-Phospho-D-1'-ribulosylformimino)-5-amino-1-(5''-phospho-D-ribosyl)-4-imidazolecarboxamide. Reaction R04640.
5. N-(5'-Phospho-D-1'-ribulosylformimino)-5-amino-1-(5''-phospho-D-ribosyl)-4-imidazolecarboxamide <=> D-erythro-1-(Imidazol-4-yl)glycerol 3-phosphate. N-(5'-Phospho-D-1'-ribulosylformimino)-5-amino-1-(5''-phospho-D-ribosyl)-4-imidazolecarboxamide + L-Glutamine <=> D-erythro-1-(Imidazol-4-yl)glycerol 3-phosphate + 1-(5'-Phosphoribosyl)-5-amino-4-imidazolecarboxamide + L-Glutamate (R04558, EC 4.3.2.10). Catalysed by imidazole glycerol-phosphate synthase subunit HisF: hisF (P8A20_27485); imidazole glycerol-phosphate synthase subunit HisH: hisH (P8A20_27470).
6. D-erythro-1-(Imidazol-4-yl)glycerol 3-phosphate <=> 3-(Imidazol-4-yl)-2-oxopropyl phosphate. D-erythro-1-(Imidazol-4-yl)glycerol 3-phosphate <=> 3-(Imidazol-4-yl)-2-oxopropyl phosphate + H2O (R03457, EC 4.2.1.19). Catalysed by imidazoleglycerol-phosphate dehydratase: hisB (P8A20_27460).
7. 3-(Imidazol-4-yl)-2-oxopropyl phosphate <=> L-Histidinol phosphate. L-Histidinol phosphate + 2-Oxoglutarate <=> 3-(Imidazol-4-yl)-2-oxopropyl phosphate + L-Glutamate (R03243, EC 2.6.1.9). Catalysed by histidinol-phosphate aminotransferase: hisC (P8A20_17865), P8A20_27455, cobC (P8A20_28540).
8. L-Histidinol phosphate <=> L-Histidinol. L-Histidinol phosphate + H2O <=> L-Histidinol + Orthophosphate (R03013, EC 3.1.3.15). Catalysed by histidinol-phosphatase: hisN (P8A20_12075).
9. L-Histidinol <=> L-Histidinal. L-Histidinol + NAD+ <=> L-Histidinal + NADH + H+ (R03012, EC 1.1.1.23). Catalysed by histidinol dehydrogenase: hisD (P8A20_27450).
10. L-Histidinal <=> L-Histidine. L-Histidinal + H2O + NAD+ <=> L-Histidine + NADH + H+ (R01163, EC 1.1.1.23). Catalysed by histidinol dehydrogenase: hisD.

Lysine biosynthesis, succinyl-DAP pathway, aspartate => lysine (module M00016, complete in this genome):
1. L-Aspartate <=> 4-Phospho-L-aspartate. Reaction R00480.
2. 4-Phospho-L-aspartate <=> L-Aspartate 4-semialdehyde. Reaction R02291.
3. L-Aspartate 4-semialdehyde <=> (2S,4S)-4-Hydroxy-2,3,4,5-tetrahydrodipicolinate. Reaction R10147.
4. (2S,4S)-4-Hydroxy-2,3,4,5-tetrahydrodipicolinate <=> 2,3,4,5-Tetrahydrodipicolinate. 2,3,4,5-Tetrahydrodipicolinate + NAD+ + H2O <=> (2S,4S)-4-Hydroxy-2,3,4,5-tetrahydrodipicolinate + NADH + H+ (R04198, EC 1.17.1.8). Catalysed by 4-hydroxy-tetrahydrodipicolinate reductase: dapB (P8A20_09430). Alternatively: 2,3,4,5-Tetrahydrodipicolinate + NADP+ + H2O <=> (2S,4S)-4-Hydroxy-2,3,4,5-tetrahydrodipicolinate + NADPH + H+ (R04199, EC 1.17.1.8). Catalysed by 4-hydroxy-tetrahydrodipicolinate reductase: dapB.
5. 2,3,4,5-Tetrahydrodipicolinate <=> N-Succinyl-2-L-amino-6-oxoheptanedioate. Succinyl-CoA + 2,3,4,5-Tetrahydrodipicolinate + H2O <=> CoA + N-Succinyl-2-L-amino-6-oxoheptanedioate (R04365, EC 2.3.1.117). Catalysed by 2,3,4,5-tetrahydropyridine-2,6-dicarboxylate N-succinyltransferase: dapD (P8A20_28125).
6. N-Succinyl-2-L-amino-6-oxoheptanedioate <=> N-Succinyl-LL-2,6-diaminoheptanedioate. N-Succinyl-LL-2,6-diaminoheptanedioate + 2-Oxoglutarate <=> N-Succinyl-2-L-amino-6-oxoheptanedioate + L-Glutamate (R04475, EC 2.6.1.17). Catalysed by acetylornithine/N-succinyldiaminopimelate aminotransferase: P8A20_30665; N-succinyldiaminopimelate aminotransferase: P8A20_19095.
7. N-Succinyl-LL-2,6-diaminoheptanedioate <=> LL-2,6-Diaminoheptanedioate. N-Succinyl-LL-2,6-diaminoheptanedioate + H2O <=> Succinate + LL-2,6-Diaminoheptanedioate (R02734, EC 3.5.1.18). Catalysed by succinyl-diaminopimelate desuccinylase: dapE (P8A20_12470).
8. LL-2,6-Diaminoheptanedioate <=> meso-2,6-Diaminoheptanedioate (R02735, EC 5.1.1.7). Catalysed by diaminopimelate epimerase: dapF (P8A20_09180).
9. meso-2,6-Diaminoheptanedioate <=> L-Lysine. meso-2,6-Diaminoheptanedioate <=> L-Lysine + CO2 (R00451, EC 4.1.1.20). Catalysed by diaminopimelate decarboxylase: lysA (P8A20_11450).

C5 isoprenoid biosynthesis, non-mevalonate pathway (module M00096, complete in this genome):
1. D-Glyceraldehyde 3-phosphate + Pyruvate <=> 1-Deoxy-D-xylulose 5-phosphate. Pyruvate + D-Glyceraldehyde 3-phosphate <=> 1-Deoxy-D-xylulose 5-phosphate + CO2 (R05636, EC 2.2.1.7). Catalysed by 1-deoxy-D-xylulose-5-phosphate synthase: dxs (P8A20_03375), dxs (P8A20_06780).
2. 1-Deoxy-D-xylulose 5-phosphate <=> 2-C-Methyl-D-erythritol 4-phosphate. 2-C-Methyl-D-erythritol 4-phosphate + NADP+ <=> 1-Deoxy-D-xylulose 5-phosphate + NADPH + H+ (R05688, EC 1.1.1.267). Catalysed by 1-deoxy-D-xylulose-5-phosphate reductoisomerase: dxr (P8A20_09640).
3. 2-C-Methyl-D-erythritol 4-phosphate <=> 4-(Cytidine 5'-diphospho)-2-C-methyl-D-erythritol. 2-C-Methyl-D-erythritol 4-phosphate + CTP <=> 4-(Cytidine 5'-diphospho)-2-C-methyl-D-erythritol + Diphosphate (R05633, EC 2.7.7.60). Catalysed by 2-C-methyl-D-erythritol 4-phosphate cytidylyltransferase: ispD (P8A20_16165).
4. 4-(Cytidine 5'-diphospho)-2-C-methyl-D-erythritol <=> 2-Phospho-4-(cytidine 5'-diphospho)-2-C-methyl-D-erythritol. Reaction R05634.
5. 2-Phospho-4-(cytidine 5'-diphospho)-2-C-methyl-D-erythritol <=> 2-C-Methyl-D-erythritol 2,4-cyclodiphosphate. 2-Phospho-4-(cytidine 5'-diphospho)-2-C-methyl-D-erythritol <=> 2-C-Methyl-D-erythritol 2,4-cyclodiphosphate + CMP (R05637, EC 4.6.1.12). Catalysed by 2-C-methyl-D-erythritol 2,4-cyclodiphosphate synthase: ispF (P8A20_16160).
6. 2-C-Methyl-D-erythritol 2,4-cyclodiphosphate <=> 1-Hydroxy-2-methyl-2-butenyl 4-diphosphate. 2-C-Methyl-D-erythritol 2,4-cyclodiphosphate + 2 Reduced ferredoxin <=> 1-Hydroxy-2-methyl-2-butenyl 4-diphosphate + H2O + 2 Oxidized ferredoxin (R08689, EC 1.17.7.1). Catalysed by (E)-4-hydroxy-3-methylbut-2-enyl-diphosphate synthase: ispG (P8A20_09630). Alternatively: 1-Hydroxy-2-methyl-2-butenyl 4-diphosphate + H2O + Oxidized flavodoxin <=> 2-C-Methyl-D-erythritol 2,4-cyclodiphosphate + Reduced flavodoxin (R10859, EC 1.17.7.3). Catalysed by (E)-4-hydroxy-3-methylbut-2-enyl-diphosphate synthase: ispG.
7. 1-Hydroxy-2-methyl-2-butenyl 4-diphosphate <=> Isopentenyl diphosphate. Reaction R05884.
8. Isopentenyl diphosphate <=> Dimethylallyl diphosphate (R01123, EC 5.3.3.2). Catalysed by isopentenyl-diphosphate Delta-isomerase: idi (P8A20_03460).

Heme biosynthesis, plants and bacteria, glutamate => heme (module M00121, complete in this genome):
1. L-Glutamate <=> L-Glutamyl-tRNA(Glu). tRNA(Glu) + L-Glutamate + ATP <=> L-Glutamyl-tRNA(Glu) + Diphosphate + AMP (R05578, EC 6.1.1.17). Catalysed by glutamyl-tRNA synthetase: gltX (P8A20_10165).
2. L-Glutamyl-tRNA(Glu) <=> (S)-4-Amino-5-oxopentanoate. Reaction R04109.
3. (S)-4-Amino-5-oxopentanoate <=> 5-Aminolevulinate. 5-Aminolevulinate <=> (S)-4-Amino-5-oxopentanoate (R02272, EC 5.4.3.8). Catalysed by glutamate-1-semialdehyde 2,1-aminomutase: P8A20_15260, hemL (P8A20_20405).
4. 5-Aminolevulinate <=> Porphobilinogen. 2 5-Aminolevulinate <=> Porphobilinogen + 2 H2O (R00036, EC 4.2.1.24). Catalysed by porphobilinogen synthase: hemB (P8A20_20195).
5. Porphobilinogen <=> Hydroxymethylbilane. 4 Porphobilinogen + H2O <=> Hydroxymethylbilane + 4 Ammonia (R00084, EC 2.5.1.61). Catalysed by hydroxymethylbilane synthase: hemC (P8A20_00815), hemC (P8A20_20180).
6. Hydroxymethylbilane <=> Uroporphyrinogen III. Reaction R03165.
7. Uroporphyrinogen III <=> Coproporphyrinogen III. Uroporphyrinogen III <=> Coproporphyrinogen III + 4 CO2 (R03197, EC 4.1.1.37). Catalysed by uroporphyrinogen decarboxylase: hemE (P8A20_06710).
8. Coproporphyrinogen III <=> Protoporphyrinogen IX. Reaction R03220 or R06895.
9. Protoporphyrinogen IX <=> Protoporphyrin. Protoporphyrinogen IX + 3 Oxygen <=> Protoporphyrin + 3 Hydrogen peroxide (R03222, EC 1.3.3.4). Catalysed by protoporphyrinogen/coproporphyrinogen III oxidase: hemG (P8A20_06695).
10. Protoporphyrin <=> Heme. Reaction R00310.

Pentose phosphate pathway, oxidative phase, glucose-6P => ribulose-5P (module M00006, complete in this genome):
1. beta-D-Glucose 6-phosphate <=> D-Glucono-1,5-lactone 6-phosphate. beta-D-Glucose 6-phosphate + NADP+ <=> D-Glucono-1,5-lactone 6-phosphate + NADPH + H+ (R02736, EC 1.1.1.363, 1.1.1.49). Catalysed by glucose-6-phosphate 1-dehydrogenase: zwf (P8A20_28025). Alternatively: beta-D-Glucose 6-phosphate + NAD+ <=> D-Glucono-1,5-lactone 6-phosphate + NADH + H+ (R10907, EC 1.1.1.363). Catalysed by glucose-6-phosphate 1-dehydrogenase: zwf.
2. D-Glucono-1,5-lactone 6-phosphate <=> 6-Phospho-D-gluconate. D-Glucono-1,5-lactone 6-phosphate + H2O <=> 6-Phospho-D-gluconate (R02035, EC 3.1.1.31). Catalysed by 6-phosphogluconolactonase: pgl (P8A20_28015).
3. 6-Phospho-D-gluconate <=> D-Ribulose 5-phosphate. 6-Phospho-D-gluconate + NADP+ <=> D-Ribulose 5-phosphate + CO2 + NADPH + H+ (R01528, EC 1.1.1.44). Catalysed by 6-phosphogluconate dehydrogenase: gndA (P8A20_02480), gnd (P8A20_18165). Alternatively: 6-Phospho-D-gluconate + NAD+ <=> D-Ribulose 5-phosphate + CO2 + NADH + H+ (R10221, EC 1.1.1.343). Catalysed by 6-phosphogluconate dehydrogenase: gndA, gnd.

Biotin biosynthesis, pimeloyl-ACP/CoA => biotin (module M00123, complete in this genome):
1. Pimeloyl-[acyl-carrier protein] <=> 8-Amino-7-oxononanoate. Pimeloyl-[acyl-carrier protein] + L-Alanine <=> 8-Amino-7-oxononanoate + Acyl-carrier protein + CO2 (R10124, EC 2.3.1.47). Catalysed by 8-amino-7-oxononanoate synthase: P8A20_32495.
2. New starting compound: Pimeloyl-CoA <=> 8-Amino-7-oxononanoate. Pimeloyl-CoA + L-Alanine <=> 8-Amino-7-oxononanoate + CoA + CO2 (R03210, EC 2.3.1.47). Catalysed by 8-amino-7-oxononanoate synthase: P8A20_32495.
3. 8-Amino-7-oxononanoate <=> 7,8-Diaminononanoate. S-Adenosyl-L-methionine + 8-Amino-7-oxononanoate <=> S-Adenosyl-4-methylthio-2-oxobutanoate + 7,8-Diaminononanoate (R03231, EC 2.6.1.62). Catalysed by adenosylmethionine---8-amino-7-oxononanoate aminotransferase: P8A20_32485.
4. 7,8-Diaminononanoate <=> Dethiobiotin. ATP + 7,8-Diaminononanoate + CO2 <=> ADP + Orthophosphate + Dethiobiotin (R03182, EC 6.3.3.3). Catalysed by dethiobiotin synthetase: bioD (P8A20_32480).
5. Dethiobiotin <=> Biotin. Dethiobiotin + Sulfur donor + 2 S-Adenosyl-L-methionine + 2 e- + 2 H+ <=> Biotin + 2 L-Methionine + 2 5'-Deoxyadenosine (R01078, EC 2.8.1.6). Catalysed by biotin synthase: bioB (P8A20_32490).

Pyrimidine deoxyribonucleotide biosynthesis, UDP => dTTP (module M00938, complete in this genome):
1. UDP <=> dUDP. Reaction R02018.
2. dUDP <=> dUTP. ATP + dUDP <=> ADP + dUTP (R02331, EC 2.7.4.6). Catalysed by nucleoside-diphosphate kinase: ndk (P8A20_24125).
3. dUTP <=> dUMP. dUTP + H2O <=> dUMP + Diphosphate (R02100, EC 3.6.1.23). Catalysed by dUTP diphosphatase: dut (P8A20_08825).
4. dUMP <=> dTMP. 5,10-Methylenetetrahydrofolate + dUMP + NADPH + H+ <=> Tetrahydrofolate + dTMP + NADP+ (R06613, EC 2.1.1.148). Catalysed by thymidylate synthase (FAD): thyX (P8A20_09410).
5. dTMP <=> dTDP. ATP + dTMP <=> ADP + dTDP (R02094, EC 2.7.4.9). Catalysed by dTMP kinase: P8A20_16085.
6. dTDP <=> dTTP. ATP + dTDP <=> ADP + dTTP (R02093, EC 2.7.4.6). Catalysed by nucleoside-diphosphate kinase: ndk.

Citrate cycle, first carbon oxidation, oxaloacetate => 2-oxoglutarate (module M00010, complete in this genome):
1. Oxaloacetate + Acetyl-CoA <=> Citrate. Citrate + CoA <=> Acetyl-CoA + H2O + Oxaloacetate (R00351, EC 2.3.3.1). Catalysed by citrate synthase: P8A20_08965, P8A20_23580.
2. Citrate <=> Isocitrate. Citrate <=> cis-Aconitate + H2O (R01325, EC 4.2.1.3). Catalysed by aconitate hydratase A / 2-methylisocitrate dehydratase: acnA (P8A20_06910). Then: Isocitrate <=> cis-Aconitate + H2O (R01900, EC 4.2.1.3). Catalysed by aconitate hydratase A / 2-methylisocitrate dehydratase: acnA. Alternatively: Citrate <=> Isocitrate (R01324, EC 4.2.1.3). Catalysed by aconitate hydratase A / 2-methylisocitrate dehydratase: acnA.
3. Isocitrate <=> 2-Oxoglutarate. Reaction R01899 then R00268 or R00267 or R00709.

Citrate cycle, second carbon oxidation, 2-oxoglutarate => oxaloacetate (module M00011, complete in this genome):
1. 2-Oxoglutarate + Enzyme N6-(lipoyl)lysine => [Dihydrolipoyllysine-residue succinyltransferase] S-succinyldihydrolipoyllysine. 2-Oxoglutarate + Thiamin diphosphate <=> 3-Carboxy-1-hydroxypropyl-ThPP + CO2 (R00621, EC 1.2.4.2). Catalysed by multifunctional 2-oxoglutarate metabolism enzyme: P8A20_11675. Then: 3-Carboxy-1-hydroxypropyl-ThPP + Enzyme N6-(lipoyl)lysine <=> [Dihydrolipoyllysine-residue succinyltransferase] S-succinyldihydrolipoyllysine + Thiamin diphosphate (R03316, EC 1.2.4.2). Catalysed by multifunctional 2-oxoglutarate metabolism enzyme: P8A20_11675. Alternatively: 2-Oxoglutarate + Enzyme N6-(lipoyl)lysine <=> [Dihydrolipoyllysine-residue succinyltransferase] S-succinyldihydrolipoyllysine + CO2 (R01700, EC 1.2.4.2). Catalysed by multifunctional 2-oxoglutarate metabolism enzyme: P8A20_11675.
2. [Dihydrolipoyllysine-residue succinyltransferase] S-succinyldihydrolipoyllysine => Succinyl-CoA + Enzyme N6-(dihydrolipoyl)lysine. Succinyl-CoA + Enzyme N6-(dihydrolipoyl)lysine <=> CoA + [Dihydrolipoyllysine-residue succinyltransferase] S-succinyldihydrolipoyllysine (R02570, EC 2.3.1.61). Catalysed by multifunctional 2-oxoglutarate metabolism enzyme: P8A20_11675.
3. Enzyme N6-(dihydrolipoyl)lysine <=> Enzyme N6-(lipoyl)lysine. Enzyme N6-(dihydrolipoyl)lysine + NAD+ <=> Enzyme N6-(lipoyl)lysine + NADH + H+ (R07618, EC 1.8.1.4). Catalysed by dihydrolipoyl dehydrogenase: lpdA (P8A20_26845).
4. Succinyl-CoA <=> Succinate. ATP + Succinate + CoA <=> ADP + Orthophosphate + Succinyl-CoA (R00405, EC 6.2.1.5). Catalysed by succinyl-CoA synthetase alpha subunit: sucD (P8A20_04405), sucD (P8A20_13865); succinyl-CoA synthetase beta subunit: sucC (P8A20_04410), sucC (P8A20_13870).
5. Succinate <=> Fumarate. Quinone + Succinate <=> Hydroquinone + Fumarate (R02164, EC 1.3.5.1). Catalysed by succinate dehydrogenase flavoprotein subunit: P8A20_02135.
6. Fumarate <=> (S)-Malate. Reaction R01082.
7. (S)-Malate <=> Oxaloacetate. (S)-Malate + NAD+ <=> Oxaloacetate + NADH + H+ (R00342, EC 1.1.1.37). Catalysed by malate dehydrogenase: P8A20_13810.

Purine degradation, xanthine => urea (module M00546, complete in this genome):
1. Xanthine <=> Urate. Reaction R02103 or R02107.
2. Urate <=> 5-Hydroxyisourate. Urate + Oxygen + H2O <=> 5-Hydroxyisourate + Hydrogen peroxide (R02106, EC 1.7.3.3). Catalysed by urate oxidase: pucL (P8A20_05900).
3. 5-Hydroxyisourate <=> 5-Hydroxy-2-oxo-4-ureido-2,5-dihydro-1H-imidazole-5-carboxylate. 5-Hydroxyisourate + H2O <=> 5-Hydroxy-2-oxo-4-ureido-2,5-dihydro-1H-imidazole-5-carboxylate (R06601, EC 3.5.2.17). Catalysed by 5-hydroxyisourate hydrolase: uraH (P8A20_05905).
4. 5-Hydroxy-2-oxo-4-ureido-2,5-dihydro-1H-imidazole-5-carboxylate <=> (S)-Allantoin. Reaction R06604.
5. (S)-Allantoin <=> Allantoate. (S)-Allantoin + H2O <=> Allantoate (R02425, EC 3.5.2.5). Catalysed by allantoinase: allB (P8A20_05765).
6. Allantoate <=> Urea. Allantoate + H2O <=> (S)-Ureidoglycolate + Urea (R02422, EC 3.5.3.4). Catalysed by allantoicase: alc (P8A20_05760), alc (P8A20_23915).

Glycine cleavage system (module M00621, complete in this genome):
1. Glycine + Lipoylprotein <=> [Protein]-S8-aminomethyldihydrolipoyllysine + CO2 (R03425, EC 1.4.4.2). Catalysed by glycine cleavage system P protein (glycine dehydrogenase): gcvP (P8A20_31915).
2. [Protein]-S8-aminomethyldihydrolipoyllysine + Tetrahydrofolate <=> Dihydrolipoylprotein + 5,10-Methylenetetrahydrofolate + Ammonia (R04125, EC 2.1.2.10). Catalysed by glycine cleavage system T protein (aminomethyltransferase): gcvT (P8A20_10810).
3. Dihydrolipoylprotein <=> Lipoylprotein. Dihydrolipoylprotein + NAD+ <=> Lipoylprotein + NADH + H+ (R03815, EC 1.8.1.4). Catalysed by dihydrolipoyl dehydrogenase: lpdA.
4. From the substrate of step 2: Glycine + Tetrahydrofolate <=> Ammonia + 5,10-Methylenetetrahydrofolate. Glycine + Tetrahydrofolate + NAD+ <=> 5,10-Methylenetetrahydrofolate + Ammonia + CO2 + NADH + H+ (R01221, EC 1.4.1.27). Catalysed by glycine cleavage system P protein (glycine dehydrogenase): gcvP; dihydrolipoyl dehydrogenase: lpdA; glycine cleavage system T protein (aminomethyltransferase): gcvT; glycine cleavage system H protein: gcvH (P8A20_10815).

Lipoic acid biosynthesis, plants and bacteria, octanoyl-ACP => dihydrolipoyl-E2/H (module M00881, complete in this genome):
1. Octanoyl-[acp] <=> [Lipoyl-carrier protein E2]-N6-octanoyl-L-lysine. Octanoyl-[acp] + Lipoyl-carrier protein E2 <=> [Lipoyl-carrier protein E2]-N6-octanoyl-L-lysine + Acyl-carrier protein (R12427, EC 2.3.1.181). Catalysed by lipoyl(octanoyl) transferase: lipB (P8A20_26795).
2. [Lipoyl-carrier protein E2]-N6-octanoyl-L-lysine <=> Enzyme N6-(dihydrolipoyl)lysine. [Lipoyl-carrier protein E2]-N6-octanoyl-L-lysine + [Fe-S] cluster scaffold protein carrying a [4Fe-4S]2+ cluster + 2 S-Adenosyl-L-methionine + 2 Reduced [2Fe-2S] ferredoxin + 8 H+ <=> Enzyme N6-(dihydrolipoyl)lysine + [Fe-S] cluster scaffold protein + 2 Hydrogen sulfide + 4 Fe2+ + 2 L-Methionine + 2 5'-Deoxyadenosine + 2 Oxidized [2Fe-2S] ferredoxin (R12423, EC 2.8.1.8). Catalysed by lipoyl synthase: lipA (P8A20_26790).
3. From the substrate of step 1: Octanoyl-[acp] <=> [Glycine cleavage system H]-N6-octanoyl-L-lysine. Octanoyl-[acp] + Glycine cleavage system H <=> [Glycine cleavage system H]-N6-octanoyl-L-lysine + Acyl-carrier protein (R12428, EC 2.3.1.181). Catalysed by lipoyl(octanoyl) transferase: lipB.
4. [Glycine cleavage system H]-N6-octanoyl-L-lysine <=> Dihydrolipoylprotein. [Glycine cleavage system H]-N6-octanoyl-L-lysine + [Fe-S] cluster scaffold protein carrying a [4Fe-4S]2+ cluster + 2 S-Adenosyl-L-methionine + 2 Reduced [2Fe-2S] ferredoxin + 8 H+ <=> Dihydrolipoylprotein + [Fe-S] cluster scaffold protein + 2 Hydrogen sulfide + 4 Fe2+ + 2 L-Methionine + 2 5'-Deoxyadenosine + 2 Oxidized [2Fe-2S] ferredoxin (R12424, EC 2.8.1.8). Catalysed by lipoyl synthase: lipA.

UDP-GlcNAc biosynthesis, prokaryotes, Fru-6P => UDP-GlcNAc (module M00909, complete in this genome):
1. D-Fructose 6-phosphate <=> D-Glucosamine 6-phosphate. L-Glutamine + D-Fructose 6-phosphate <=> L-Glutamate + D-Glucosamine 6-phosphate (R00768, EC 2.6.1.16). Catalysed by glutamine---fructose-6-phosphate transaminase (isomerizing): glmS (P8A20_14180), glmS (P8A20_23165).
2. D-Glucosamine 6-phosphate <=> alpha-D-Glucosamine 1-phosphate. alpha-D-Glucosamine 1-phosphate <=> D-Glucosamine 6-phosphate (R02060, EC 5.4.2.10). Catalysed by phosphoglucosamine mutase: glmM (P8A20_14205).
3. alpha-D-Glucosamine 1-phosphate <=> N-Acetyl-alpha-D-glucosamine 1-phosphate. Acetyl-CoA + alpha-D-Glucosamine 1-phosphate <=> CoA + N-Acetyl-alpha-D-glucosamine 1-phosphate (R05332, EC 2.3.1.157). Catalysed by bifunctional UDP-N-acetylglucosamine pyrophosphorylase / glucosamine-1-phosphate N-acetyltransferase: glmU (P8A20_21220).
4. N-Acetyl-alpha-D-glucosamine 1-phosphate <=> UDP-N-acetyl-alpha-D-glucosamine. UTP + N-Acetyl-alpha-D-glucosamine 1-phosphate <=> Diphosphate + UDP-N-acetyl-alpha-D-glucosamine (R00416, EC 2.7.7.23). Catalysed by bifunctional UDP-N-acetylglucosamine pyrophosphorylase / glucosamine-1-phosphate N-acetyltransferase: glmU.

Ornithine-ammonia cycle (module M00978, complete in this genome):
1. Ammonia <=> L-Glutamine. Reaction R00253.
